# Cardiolipin Biosynthesis CL(18:2(9Z,12Z)/18:1(9Z)/20:4(5Z,8Z,11Z,14Z)/18:1(11Z)) (SMP0079572, PW080588)

Organism: Bos taurus
Category: Metabolic
Propagated by homology from PW030251

## Summary
Cardiolipin (CL) is an important component of the inner mitochondrial membrane where it constitutes about 20% of the total lipid composition. It is essential for the optimal function of numerous enzymes that are involved in mitochondrial energy metabolism. (Wikipedia) Cardiolipin biosynthesis occurs mainly in the mitochondria, but there also exists an alternative synthesis route for CDP-diacylglycerol that takes place in the endoplasmic reticulum. This second route may supplement this pathway. All membrane-localized enzymes are coloured dark green in the image. First, dihydroxyacetone phosphate (or glycerone phosphate) from glycolysis is used by the cytosolic enzyme glycerol-3-phosphate dehydrogenase [NAD(+)] to synthesize sn-glycerol 3-phosphate. Second, the mitochondrial outer membrane enzyme glycerol-3-phosphate acyltransferase esterifies an acyl-group to the sn-1 position of sn-glycerol 3-phosphate to form 1-acyl-sn-glycerol 3-phosphate (lysophosphatidic acid or LPA). Third, the enzyme 1-acyl-sn-glycerol-3-phosphate acyltransferase converts LPA into phosphatidic acid (PA or 1,2-diacyl-sn-glycerol 3-phosphate) by esterifying an acyl-group to the sn-2 position of the glycerol backbone. PA is then transferred to the inner mitochondrial membrane to continue cardiolipin synthesis. Fourth, magnesium-dependent phosphatidate cytidylyltransferase catalyzes the conversion of PA into CDP-diacylglycerol. Fifth, CDP-diacylglycerol--glycerol-3-phosphate 3-phosphatidyltransferase synthesizes phosphatidylglycerophosphate (PGP). Sixth, phosphatidylglycerophosphatase and protein-tyrosine phosphatase dephosphorylates PGP to form phosphatidylglycerol (PG). Last, cardiolipin synthase catalyzes the synthesis of cardiolipin by transferring a phosphatidyl group from a second CDP-diacylglycerol to PG. It requires a divalent metal cation cofactor.

## Reactions and transport
1. NADH + Dihydroxyacetone phosphate + Hydrogen Ion => NAD + Glycerol 3-phosphate; enzyme: Glycerol-3-phosphate dehydrogenase [NAD(+)], cytoplasmic (GPD1)
2. Linoleoyl-CoA + Glycerol 3-phosphate => Coenzyme A + LPA(18:2(9Z,12Z)/0:0); enzyme: Dihydroxyacetone phosphate acyltransferase (GNPAT)
3. Oleoyl-CoA + LPA(18:2(9Z,12Z)/0:0) => Coenzyme A + PA(18:2(9Z,12Z)/18:1(9Z)); enzyme: 1-acyl-sn-glycerol-3-phosphate acyltransferase delta (AGPAT4)
4. Transport: PA(18:2(9Z,12Z)/18:1(9Z)) [Mitochondrial Outer Membrane] => PA(18:2(9Z,12Z)/18:1(9Z)) [Mitochondrial Inner Membrane]
5. Cytidine triphosphate + PA(18:2(9Z,12Z)/18:1(9Z)) => CDP-DG(18:2(9Z,12Z)/18:1(9Z)) + Pyrophosphate; enzyme: Phosphatidate cytidylyltransferase 2 (CDS2); EC 2.7.7.41
6. CDP-DG(18:2(9Z,12Z)/18:1(9Z)) + Glycerol 3-phosphate => Cytidine monophosphate + PGP(18:2(9Z,12Z)/18:1(9Z)); enzyme: CDP-diacylglycerol--glycerol-3-phosphate 3-phosphatidyltransferase, mitochondrial (PGS1); EC 2.7.8.5
7. Water + PGP(18:2(9Z,12Z)/18:1(9Z)) => PG(18:2(9Z,12Z)/18:1(9Z)) + Phosphate; enzyme: Protein tyrosine phosphatase, mitochondrial 1 (PTPMT1)
8. CDP-DG(20:4(5Z,8Z,11Z,14Z)/18:1(11Z)) + PG(18:2(9Z,12Z)/18:1(9Z)) => Cytidine monophosphate + CL(18:2(9Z,12Z)/18:1(9Z)/20:4(5Z,8Z,11Z,14Z)/18:1(11Z)); enzyme: CRLS1 protein (CRLS1)

## Linked pathways
Glycolysis via Dihydroxyacetone phosphate

## Proteins
Glycerol-3-phosphate dehydrogenase [NAD(+)], cytoplasmic (GPD1, Q5EA88); Phosphatidate cytidylyltransferase 2 (CDS2, A0JNC1); Dihydroxyacetone phosphate acyltransferase (GNPAT, A4IF87); CDP-diacylglycerol--glycerol-3-phosphate 3-phosphatidyltransferase, mitochondrial (PGS1, Q2KJ28); CRLS1 protein (CRLS1, A5PJS7); Protein tyrosine phosphatase, mitochondrial 1 (PTPMT1, Q2NKZ7); 1-acyl-sn-glycerol-3-phosphate acyltransferase delta (AGPAT4, Q5E9R2)

## Metabolites
CDP-DG(18:2(9Z,12Z)/18:1(9Z)); CDP-DG(20:4(5Z,8Z,11Z,14Z)/18:1(11Z)); CL(18:2(9Z,12Z)/18:1(9Z)/20:4(5Z,8Z,11Z,14Z)/18:1(11Z)); Coenzyme A; Cytidine monophosphate; Cytidine triphosphate; Dihydroxyacetone phosphate; Glycerol 3-phosphate; Hydrogen Ion; LPA(18:2(9Z,12Z)/0:0); Linoleoyl-CoA; NAD; NADH; Oleoyl-CoA; PA(18:2(9Z,12Z)/18:1(9Z)); PG(18:2(9Z,12Z)/18:1(9Z)); PGP(18:2(9Z,12Z)/18:1(9Z)); Phosphate; Pyrophosphate; Water

## References
PMID 22409430